Heme synthesis in Escherichia coli FRIK920
Subsystem of AGORA2 Escherichia coli FRIK920, a genome-scale metabolic model of Escherichia coli FRIK920, version 2.01. It holds 9 reactions and 11 genes.

- Fe2+ + Protoporphyrin -> 2 H+ + Protoheme in the cytosol. Ferrochelatase, Cytosol, encoded by ECFRIK920_RS04245.
- Farnesyl diphosphate + H2O + Protoheme -> Heme O + Diphosphate in the cytosol. Heme O synthase (EC 2.5.1.-), encoded by ECFRIK920_RS04010.
- L-Glutamate 1-semialdehyde <-> 5-Amino-4-oxopentanoate in the cytosol. glutamate-1-semialdehyde aminotransferase (EC 5.4.3.8), encoded by ECFRIK920_RS02265.
- 2 5-Amino-4-oxopentanoate -> 2 H2O + H+ + Porphobilinogen in the cytosol. Porphobilinogen Synthase (EC 4.2.1.24), encoded by ECFRIK920_RS03645.
- H2O + 4 Porphobilinogen -> Hydroxymethylbilane + 4 Ammonium in the cytosol. Hydroxymethylbilane Synthase (EC 2.5.1.61, 4.3.1.8), encoded by ECFRIK920_RS25795.
- Hydroxymethylbilane -> H2O + Uroporphyrinogen III in the cytosol. Uroporphyrinogen-Iii Synthase (EC 4.2.1.75), encoded by (WP_000026069.1 or ECFRIK920_RS25790) or (WP_001275870.1 or ECFRIK920_RS03465).
- 4 H+ + Uroporphyrinogen III -> 4 CO2 + Coproporphyrinogen III in the cytosol. Uroporphyrinogen Decarboxylase (Uroporphyrinogen Iii) (EC 4.1.1.37), encoded by ECFRIK920_RS26870.
- Coproporphyrinogen III + 2 H+ + O2 -> 2 CO2 + 2 H2O + Protoporphyrinogen IX in the cytosol. Coproporphyrinogen Oxidase (O2 Required) (EC 1.3.3.3), encoded by ECFRIK920_RS18280.
- UroporphyrinogenI + 4 H+ -> 4 CO2 + Coproporphyrinogen I in the cytosol. uroporphyrinogen decarboxylase (uroporphyrinogen I) (EC 4.1.1.37), encoded by ECFRIK920_RS26870.